(S)-lactate fermentation to propanoate, acetate and hydrogen in an organism or community that the file does not name
Subsystem of GCA_003315195.1 (dienerlab/2026_strain_course), a genome-scale metabolic model of an organism or community that the file does not name. It holds 16 reactions and 12 genes.

1. (S)-malate:NAD+ oxidoreductase, EC 1.1.1.37
   NAD + L-Malate <=> H+ + NADH + Oxaloacetate  (cytosol)
   Genes: QNRV01000007_1_68
   KEGG R00342; MetaNetX MNXR101439

2. (S)-Lactate:NAD+ oxidoreductase, EC 1.1.1.27
   NAD + L-Lactate <=> H+ + NADH + Pyruvate  (cytosol)
   Genes: QNRV01000035_1_2
   KEGG R00703; MetaNetX MNXR101040

3. Acetyl-CoA:formate C-acetyltransferase, EC 2.3.1.54
   Pyruvate + CoA => Formate + Acetyl-CoA  (cytosol)
   Genes: QNRV01000023_1_6
   KEGG R00212; MetaNetX MNXR102514

4. Pyruvate:carbon-dioxide ligase (ADP-forming), EC 6.4.1.1
   ATP + Pyruvate + H2CO3 => Phosphate + H+ + ADP + Oxaloacetate  (cytosol)
   Genes: QNRV01000007_1_8
   KEGG R00344; MetaNetX MNXR102391

5. (S)-malate hydro-lyase (fumarate-forming), EC 4.2.1.2
   L-Malate <=> H2O + Fumarate  (cytosol)
   Genes: QNRV01000001_1_209 or QNRV01000004_1_26 or QNRV01000033_1_6
   KEGG R01082; MetaNetX MNXR99705

6. fumarate reductase, EC 1.3.5.1
   Fumarate + Menaquinol 8 => Succinate + Menaquinone 8  (cytosol)
   Genes: QNRV01000004_1_27 or QNRV01000004_1_28

7. fumarate reductase complex (i.e. FRD, involved in anaerobic respiration, repressed in aerobic respiration), EC 1.3.5.1
   Succinate + Ubiquinone-8 => Fumarate + Ubiquinol-8  (cytosol)
   Genes: QNRV01000004_1_27 or QNRV01000004_1_28

8. fumarate reductase, EC 1.3.5.1
   Fumarate + 2-Demethylmenaquinol 8 => Succinate + 2-Demethylmenaquinone 8  (cytosol)
   Genes: QNRV01000004_1_27 or QNRV01000004_1_28

9. Succinic dehydrogenase, EC 1.3.5.1
   Succinate + Ubiquinone-6 => Fumarate + Ubiquinol-6  (cytosol)
   Genes: QNRV01000004_1_27 or QNRV01000004_1_28

10. fumarate reductase, EC 1.3.5.1
   Fumarate + Menaquinol6 => Succinate + Menaquinone6  (cytosol)
   Genes: QNRV01000004_1_27 or QNRV01000004_1_28

11. succinate dehydrogenase (menaquinol 7:0 proton), EC 1.3.5.1
   Fumarate [cytosol] + mql7 [extracellular space] <=> Succinate [cytosol] + Menaquinone 7 [extracellular space]
   Genes: QNRV01000004_1_27 or QNRV01000004_1_28

12. succinate dehydrogenase (methylmenaquinol 7: 0proton), EC 1.3.5.1
   Fumarate [cytosol] + methymenaquinol 7 [extracellular space] => Succinate [cytosol] + methylmenaquinone 7 [extracellular space]
   Genes: QNRV01000004_1_27 or QNRV01000004_1_28

13. 3-Mercaptolactate:NAD+ oxidoreductase, EC 1.1.1.27
   NAD + 3-Mercaptolactate <=> H+ + NADH + Mercaptopyruvate  (cytosol)
   Genes: QNRV01000035_1_2
   KEGG R03104; MetaNetX MNXR107949

14. 3-(3,5-Diiodo-4-hydroxyphenyl)lactate:NAD+ oxidoreductase, EC 1.1.1.37
   NAD + 3-(3,5-Diiodo-4-hydroxyphenyl)lactate <=> H+ + NADH + 3,5-Diiodo-4-hydroxyphenylpyruvate  (cytosol)
   Genes: QNRV01000007_1_68
   KEGG R03431; MetaNetX MNXR108165

15. propanoyl-CoA:formate C-propanoyltransferase, EC 2.3.1.-, 2.3.1.54
   CoA + 2-Oxobutyrate => Formate + Propionyl-CoA  (cytosol)
   Genes: QNRV01000023_1_6
   KEGG R06987; MetaNetX MNXR102135

16. methylmalonyl-CoA carboxy-lyase, EC 4.1.1.9
   H+ + L-methylmalonyl-CoA => CO2 + Propionyl-CoA  (cytosol)
   Genes: QNRV01000003_1_64 or QNRV01000004_1_17 or QNRV01000045_1_9

Genes: QNRV01000023_1_6, QNRV01000007_1_68, QNRV01000007_1_8, QNRV01000035_1_2, QNRV01000001_1_209, QNRV01000004_1_26, QNRV01000033_1_6, QNRV01000004_1_27, QNRV01000004_1_28, QNRV01000003_1_64, QNRV01000004_1_17, QNRV01000045_1_9